Histidine metabolism in an organism or community that the file does not name
Subsystem of GCF_009876375.1 (pascalaldo/bigg_models_data), a genome-scale metabolic model of an organism or community that the file does not name. It holds 11 reactions and 13 genes.
The model file names no subsystems; reactions are grouped by the subsystem or pathway that their identifiers have in BiGG, VMH, KEGG or MetaCyc, so a group may be only a fragment of its pathway.

- Allantoate + H2O <-> (-)-Ureidoglycolate + Urea in the cytosol. Allantoate amidinohydrolase  reversible (EC 3.5.3.4), no gene assigned.
- ATP + Alpha-D-Ribose 5-phosphate <-> AMP + H+ + 5-Phospho-alpha-D-ribose 1-diphosphate in the cytosol. Phosphoribosylpyrophosphate synthetase (EC 2.7.6.1), encoded by CLOINNGCF_009876375_13710.
- ATP + 5-Phospho-alpha-D-ribose 1-diphosphate -> Diphosphate + 1-(5-Phosphoribosyl)-ATP in the cytosol. ATP phosphoribosyltransferase (EC 2.4.2.17), encoded by CLOINNGCF_009876375_02585.
- H2O + 1-(5-Phosphoribosyl)-ATP -> H+ + Diphosphate + 1-(5-Phosphoribosyl)-AMP in the cytosol. Phosphoribosyl-ATP pyrophosphatase (EC 3.6.1.31), encoded by CLOINNGCF_009876375_02625.
- H2O + 1-(5-Phosphoribosyl)-AMP -> 1-(5-Phosphoribosyl)-5-[(5-phosphoribosylamino)methylideneamino]imidazole-4-carboxamide in the cytosol. Phosphoribosyl-AMP cyclohydrolase (EC 3.5.4.19), encoded by CLOINNGCF_009876375_02620 or CLOINNGCF_009876375_02625.
- 1-(5-Phosphoribosyl)-5-[(5-phosphoribosylamino)methylideneamino]imidazole-4-carboxamide <-> 5-[(5-phospho-1-deoxyribulos-1-ylamino)methylideneamino]-1-(5-phosphoribosyl)imidazole-4-carboxamide in the cytosol. 1-(5-phosphoribosyl)-5-[(5-phosphoribosylamino)methylideneamino)imidazole-4-carboxamide isomerase (EC 5.3.1.16), encoded by CLOINNGCF_009876375_02610.
- L-Glutamine + 5-[(5-phospho-1-deoxyribulos-1-ylamino)methylideneamino]-1-(5-phosphoribosyl)imidazole-4-carboxamide -> 5-Amino-1-(5-Phospho-D-ribosyl)imidazole-4-carboxamide + D-erythro-1-(Imidazol-4-yl)glycerol 3-phosphate + L-Glutamate + H+ in the cytosol. Imidazole-glycerol-3-phosphate synthase (EC 2.4.2.-, 4.1.3.-), encoded by CLOINNGCF_009876375_02605 or CLOINNGCF_009876375_02615 or (CLOINNGCF_009876375_02605 and CLOINNGCF_009876375_02615).
- D-erythro-1-(Imidazol-4-yl)glycerol 3-phosphate -> H2O + 3-(Imidazol-4-yl)-2-oxopropyl phosphate in the cytosol. Imidazoleglycerol-phosphate dehydratase (EC 4.2.1.19), encoded by CLOINNGCF_009876375_02600.
- L-Glutamate + 3-(Imidazol-4-yl)-2-oxopropyl phosphate -> 2-Oxoglutarate + L-Histidinol phosphate in the cytosol. Histidinol-phosphate transaminase (EC 2.6.1.9), encoded by CLOINNGCF_009876375_02595.
- H2O + L-Histidinol phosphate -> L-Histidinol + Phosphate in the cytosol. Histidinol-phosphatase (EC 3.1.3.15), encoded by CLOINNGCF_009876375_02600 or CLOINNGCF_009876375_06335 or CLOINNGCF_009876375_19410 or CLOINNGCF_009876375_20220.
- H2O + L-Histidinol + 2 NAD+ -> 3 H+ + L-Histidine + 2 NADH in the cytosol. Histidinol dehydrogenase (EC 1.1.1.23), encoded by CLOINNGCF_009876375_02590.

Genes: CLOINNGCF_009876375_02585, CLOINNGCF_009876375_02590, CLOINNGCF_009876375_02600, CLOINNGCF_009876375_06335, CLOINNGCF_009876375_19410, CLOINNGCF_009876375_20220, CLOINNGCF_009876375_02595, CLOINNGCF_009876375_02605, CLOINNGCF_009876375_02615, CLOINNGCF_009876375_02620, CLOINNGCF_009876375_02625, CLOINNGCF_009876375_02610, CLOINNGCF_009876375_13710